Lactobacillus paracasei subsp. paracasei Lpp122 (Tjmoutinho/Lactobacillus): Glyoxylate and dicarboxylate metabolism
Organism: Lacticaseibacillus paracasei subsp. paracasei Lpp122
7 reactions and 8 genes.
The model file names no subsystems; reactions are grouped by the subsystem or pathway that their identifiers have in BiGG, VMH, KEGG or MetaCyc, so a group may be only a fragment of its pathway.

- NAD + Glycine + Tetrahydrofolate <=> NADH + CO2 + NH3 + 5-10-Methylenetetrahydrofolate in the cytosol. glycine synthase (EC 1.4.4.2, 1.8.1.4, 2.1.2.10), encoded by 1256218_._3_._peg_._190.
- 4-Hydroxy-2-oxoglutarate <=> Pyruvate + Glyoxalate in the cytosol. 4-hydroxy-2-oxoglutarate glyoxylate-lyase (pyruvate-forming) (EC 4.1.3.16, 4.1.3.42), encoded by 1256218_._3_._peg_._2287 or 1256218_._3_._peg_._2288.
- NADP + Glycolate <=> NADPH + Glyoxalate + H+ in the cytosol. Glycolate:NADP+ oxidoreductase (EC 1.1.1.26, 1.1.1.79), encoded by 1256218_._3_._peg_._1136 and 1256218_._3_._peg_._1136.
- NAD + Glycolate <=> NADH + Glyoxalate + H+ in the cytosol. Glycolate:NAD+ oxidoreductase (EC 1.1.1.26, 1.1.1.29, 1.1.99.14), encoded by (1256218_._3_._peg_._1136 and 1256218_._3_._peg_._1136) or 1256218_._3_._peg_._1136.
- H2O + 2-Phosphoglycolate => Phosphate + Glycolate in the cytosol. 2-Phosphoglycolate phosphohydrolase (EC 3.1.3.18), encoded by 1256218_._3_._peg_._2124.
- H+ + Hydroxypyruvate <=> CO2 + Glycolaldehyde in the cytosol. hydroxypyruvate carboxy-lyase (glycolaldehyde-forming) (EC 4.1.1.40), encoded by 1256218_._3_._peg_._1071 or 1256218_._3_._peg_._1072.
- H2O + NAD + Glycolaldehyde => NADH + 2 H+ + Glycolate in the cytosol. glycolaldehyde:NAD+ oxidoreductase (EC 1.2.1.21), encoded by 1256218_._3_._peg_._2788.